AGORA2 Enterococcus faecium 109 A1: Squalene and cholesterol synthesis
Organism: Enterococcus faecium 109 A1
5 reactions and 5 genes.

1. Hydroxymethylglutaryl CoA synthase, EC 2.3.3.10
   CoA + H+ + Hydroxymethylglutaryl-CoA <-> Acetoacetyl-CoA + Acetyl-CoA + H2O  (cytosol)
   Genes: SCW_RS07890
   MetaNetX MNXR100660

2. Mevalonate Kinase (ATP) Cytosol
   ATP + (R)-mevalonate -> (R)-5-phosphonatomevalonate(3-) + ADP + H+  (cytosol)
   Genes: SCW_RS04300
   MetaNetX MNXR3507

3. Phosphomevalonate Kinase, Cytosol
   (R)-5-phosphonatomevalonate(3-) + ATP -> (R)-5-Diphosphomevalonate + ADP  (cytosol)
   Genes: SCW_RS04290
   MetaNetX MNXR69766

4. Diphosphomevalonate Decarboxylase, Cytosol
   (R)-5-Diphosphomevalonate + ATP -> ADP + CO2 + Isopentenyl diphosphate + phosphate  (cytosol)
   Genes: SCW_RS04295
   MetaNetX MNXR68753

5. Isopentenyl-Diphosphate D-Isomerase, EC 5.3.3.2
   Isopentenyl diphosphate <-> Dimethylallyl diphosphate  (cytosol)
   Genes: SCW_RS04285
   Rhea 23287; KEGG R01123; MetaNetX MNXR100796

Genes: SCW_RS04295, SCW_RS07890, SCW_RS04285, SCW_RS04300, SCW_RS04290